iECBD_1354 (pascalaldo/bigg_models_data): Methionine Metabolism
Organism: an organism or community that the file does not name
14 reactions and 13 genes.

1. S-adenosylhomocysteine nucleosidase (AHCYSNS), EC 3.2.2.9
   S-Adenosyl-L-homocysteine + H2O -> S-Ribosyl-L-homocysteine + Adenine  (cytosol)
   Genes: ECBD_3459

2. S-ribosylhomocysteine cleavage enzyme (RHCCE), EC 4.4.1.21
   S-Ribosyl-L-homocysteine -> 4,5-dihydroxy-2,3-pentanedione + L-Homocysteine  (cytosol)
   Genes: ECBD_1033

3. 4,5-dihydroxy-2,3-pentanedione cyclization (spontaneous) (DHPTDCs2)
   4,5-dihydroxy-2,3-pentanedione -> (2R,4S)-2-methyl-2,4-dihydroxydihydrofuran-3-one  (cytosol)
   Genes: none (spontaneous)

4. (2R,4S)-2-methyl-2,3,3,4-tetrahydroxytetrahydrofuran synthesis (spontaneous) (MTHTHFSs)
   H2O + (2R,4S)-2-methyl-2,4-dihydroxydihydrofuran-3-one -> (2R,4S)-2-methyl-2,3,3,4-tetrahydroxytetrahydrofuran  (cytosol)
   Genes: none (spontaneous)

5. 4 5 dihydroxy 2 3 pentanedione cyclization spontaneous (DHPTDCs)
   4,5-dihydroxy-2,3-pentanedione -> 4-hydroxy-5-methyl-3-2H-furanone + H2O  (cytosol)
   Genes: none (spontaneous)

6. methionine synthase (METS), EC 2.1.1.13
   5-Methyltetrahydrofolate + L-Homocysteine -> 5,6,7,8-Tetrahydrofolate + L-Methionine + H+  (cytosol)
   Genes: ECBD_4018 or ECBD_4209

7. methionine adenosyltransferase (METAT), EC 2.5.1.6
   ATP + L-Methionine + H2O -> Phosphate + S-Adenosyl-L-methionine + Diphosphate  (cytosol)
   Genes: ECBD_0798

8. methionine oxidation (spontaneous) (METOX1s)
   L-Methionine + Hydrogen peroxide -> L-Methionine Sulfoxide + H2O  (cytosol)
   Genes: none (spontaneous)

9. L-methionine-S-oxide reductase (METSOXR1), EC 1.8.4.13, 1.8.4.14
   Reduced thioredoxin + L-Methionine Sulfoxide -> L-Methionine + H2O + Oxidized thioredoxin  (cytosol)
   Genes: (ECBD_3811 and ECBD_1098) or (ECBD_3811 and ECBD_4259)

10. methionine oxidation 2 (spontaneous) (METOX2s)
   L-Methionine + Hydrogen peroxide -> L-methionine-R-sulfoxide + H2O  (cytosol)
   Genes: none (spontaneous)

11. L-methionine-R-sulfoxide reductase (METSOXR2), EC 1.8.4.14
   L-methionine-R-sulfoxide + Reduced thioredoxin -> L-Methionine + Oxidized thioredoxin + H2O  (cytosol)
   Genes: (ECBD_1866 and ECBD_1098) or (ECBD_1866 and ECBD_4259)

12. homoserine O-succinyltransferase (HSST), EC 2.3.1.46
   Succinyl-CoA + L-Homoserine -> O-Succinyl-L-homoserine + CoA  (cytosol)
   Genes: ECBD_4024

13. O-succinylhomoserine lyase (L-cysteine) (SHSL1), EC 2.5.1.48
   L-Cysteine + O-Succinyl-L-homoserine -> L-Cystathionine + H+ + Succinate  (cytosol)
   Genes: ECBD_4084

14. cystathionine b-lyase (CYSTL), EC 4.4.1.8
   L-Cystathionine + H2O -> Ammonium + Pyruvate + L-Homocysteine  (cytosol)
   Genes: ECBD_2023 or ECBD_0732